One subsystem of Results_151012_ethanol_0.25_iMM904_NADcorrected_1127_FTHFLm_YPEtoh_g_m_n_c (tlawrence3/Tasmanian-Devil), a genome-scale metabolic model of Saccharomyces cerevisiae S288C: 9 reactions and 9 genes.
The model file names no subsystems; reactions are grouped by the subsystem or pathway that their identifiers have in BiGG, VMH, KEGG or MetaCyc, so a group may be only a fragment of its pathway.

1. S adenosyl L methionine3 hexaprenyl 4 5 dihydroxylate O methyltransferase  mitochondrial, EC 2.1.1.114
   3 Hexaprenyl 4 5 dihydroxybenzoate + S Adenosyl L methionine → 3 Hexaprenyl 4 hydroxy 5 methoxybenzoate + S Adenosyl L homocysteine  (mitochondrion)
   Genes: COQ3 [YOL096C] and COQ4 [YDR204W] and COQ5 [YML110C] and COQ6 [YGR255C] and CAT5 [YOR125C] and COQ8 [YGL119W] and COQ9 [YLR201C]

2. 3 Hexaprenyl 4 hydroxy 5 methoxybenzoate decarboxylase  mitochondrial, EC 4.1.1
   3 Hexaprenyl 4 hydroxy 5 methoxybenzoate → 2 Hexaprenyl 6 methoxyphenol + CO2  (mitochondrion)

3. 2 Hexaprenyl 6 methoxyphenol monooxygenase  mitochondrial
   2 Hexaprenyl 6 methoxyphenol → 2 Hexaprenyl 6 methoxy 1 4 benzoquinone  (mitochondrion)
   Genes: COQ3 [YOL096C] and COQ4 [YDR204W] and COQ5 [YML110C] and COQ6 [YGR255C] and CAT5 [YOR125C] and COQ8 [YGL119W] and COQ9 [YLR201C]

4. 2 hexaprenyl 6 methoxy 1 4 benzoquinone methyltransferase  mitochondrial
   2 Hexaprenyl 6 methoxy 1 4 benzoquinone + S Adenosyl L methionine → 2 hexaprenyl 3 methyl 6 methoxy 1 4 benzoquinone + S Adenosyl L homocysteine  (mitochondrion)
   Genes: COQ3 [YOL096C] and COQ4 [YDR204W] and COQ5 [YML110C] and COQ6 [YGR255C] and CAT5 [YOR125C] and COQ8 [YGL119W] and COQ9 [YLR201C]

5. 2 hexaprenyl 3 methyl 6 methoxy 1 4 benzoquinone monooxygenase  mitochondrial
   2 hexaprenyl 3 methyl 6 methoxy 1 4 benzoquinone → 2 hexaprenyl 3 methyl 5 hydroxy 6 methoxy 1 4 benzoquinone  (mitochondrion)
   Genes: COQ3 [YOL096C] and COQ4 [YDR204W] and COQ5 [YML110C] and COQ6 [YGR255C] and CAT5 [YOR125C] and COQ8 [YGL119W] and COQ9 [YLR201C]

6. 2 hexaprenyl 3 methyl 5 hydroxy 6 methoxy 1 4 benzoquinone methyltransferase  mitochondrial
   2 hexaprenyl 3 methyl 5 hydroxy 6 methoxy 1 4 benzoquinone + S Adenosyl L methionine → S Adenosyl L homocysteine + Ubiquinone_6  (mitochondrion)
   Genes: COQ3 [YOL096C] and COQ4 [YDR204W] and COQ5 [YML110C] and COQ6 [YGR255C] and CAT5 [YOR125C] and COQ8 [YGL119W] and COQ9 [YLR201C]

7. 3 Hexaprenyl 4 5 dihydroxybenzoate hydroxylase  mitochondrial
   3 Hexaprenyl 4 hydroxybenzoate → 3 Hexaprenyl 4 5 dihydroxybenzoate  (cytosol)

8. Trans pentaprenyltranstransferase  mitochondrial, EC 2.5.1.-
   Isopentenyl_diphosphate + all trans Pentaprenyl diphosphate → all trans Hexaprenyl diphosphate  (mitochondrion)
   Genes: COQ1 [YBR003W]

9. Hydroxybenzoate octaprenyltransferase  mitochondrial, EC 2.5.1.39
   4_Hydroxybenzoate + all trans Hexaprenyl diphosphate → 3 Hexaprenyl 4 hydroxybenzoate  (mitochondrion)
   Genes: COQ2 [YNR041C]

Subsystem: Quinone Biosynthesis